Xenobiotics metabolism in Aeromonas veronii AER39
Subsystem of AGORA2 Aeromonas veronii AER39, a genome-scale metabolic model of Aeromonas veronii AER39, version 2.01. It holds 35 reactions and 41 genes.

- Acetylbenzene + CO2 <-> Benzoyl acetate + H+ in the cytosol. Acetophenone: carbon-dioxide ligase, encoded by WP_005336937.1 or WP_005336942.1.
- Aldophosphamide + H+ + NADH <-> Alcophosphamide + NAD+ in the cytosol. alcophosphamide:NAD+ oxidoreductase, encoded by WP_005337732.1 or HMPREF1167_RS11705 or HMPREF1167_RS11870 or WP_005337277.1 or HMPREF1167_RS12340 or WP_005337978.1.
- H2O + NAD+ + o-Formylbenzoic acid <-> 2 H+ + NADH + Phthalate in the cytosol. 2-carboxybenzaldehyde dehydrogenase, encoded by WP_005333776.1 or HMPREF1167_RS00565 or WP_005333291.1 or HMPREF1167_RS01745.
- Cyclohexylamine + H2O + O2 -> Cyclohexanone + Hydrogen peroxide + Ammonium in the cytosol. Cyclohexylamine:oxygen oxidoreductase (deaminating), encoded by HMPREF1167_RS05790 or WP_005335413.1.
- 6-Oxohexanoate + H+ <-> Cyclohexan-1,2-dione + H2O in the cytosol. cyclohexane-1,2-dione acylhydrolase (decyclizing), encoded by HMPREF1167_RS10810.
- H2O + 2,5-Pyrroledione <-> H+ + Maleamate in the cytosol. cyclic-imide amidohydrolase (decyclicizing), encoded by WP_005336804.1.
- cis-2-Chlorodienelactone <-> trans-2-Chlorodienelactone in the cytosol. cis-2-Chloro-4-carboxymethylenebut-2-en-1,4-olide cis-trans-isomerase, encoded by WP_005337296.1 or HMPREF1167_RS10805.
- cis-3-Chloro-2-propene-1-ol + NAD+ <-> cis-3-Chloroallyl aldehyde + H+ + NADH in the cytosol. cis-3-Chloro-2-propene-1-ol:NAD+ oxidoreductase, encoded by HMPREF1167_RS12340 or WP_005337978.1 or HMPREF1167_RS11870 or WP_005337277.1 or HMPREF1167_RS11705 or WP_005337732.1.
- Dichloromethane + H2O <-> 2 Hydrochloric Acid + formaldehyde in the cytosol. Dichloromethane chloride-lyase (chloride-hydrolysing), encoded by WP_005336377.1 or WP_005340242.1 or HMPREF1167_RS08465 or HMPREF1167_RS18175.
- formaldehyde + Mycothiol + NAD+ <-> H+ + NADH + S-Formylmycothiol in the cytosol. formaldehyde:NAD+ oxidoreductase (mycothiol-formylating), encoded by HMPREF1167_RS01745 or WP_005333291.1 or HMPREF1167_RS00565 or WP_005333776.1.
- 5-Deoxy-5-fluorocytidine + H2O + H+ <-> 5-Deoxy-5-fluorouridine + Ammonium in the cytosol. 5-deoxy-5-fluorocytidine aminohydrolase, encoded by HMPREF1167_RS10285.
- (10E,12Z,15Z)-(9S)-9-Hydroperoxyoctadeca-10,12,15-trienoic acid <-> 9,10-Epoxyoctadecatrienoic acid + H2O in the cytosol. 9,10-Epoxyoctadecatrienoate hydrolase, encoded by WP_005333666.1.
- 5-Fluorodeoxyuridine + ATP <-> 5-Fluorodeoxyuridine monophosphate + ADP in the cytosol. ATP:5-fluorodeoxyuridine 5-phosphotransferase, encoded by WP_005335698.1.
- Fluoroacetaldehyde + L-threonine <-> 4-Fluoro-L-threonine + Acetaldehyde in the cytosol. fluoroacetaldehyde:L-threonine aldehydetransferase, encoded by WP_005333741.1.
- 5-Fluorouracil + H+ + 5-Phospho-alpha-D-ribose 1-diphosphate <-> 5-Fluorouridine monophosphate + Diphosphate in the cytosol. 5-fluorouridine monophosphate:diphosphate phospho-alpha-D-ribosyl-transferase, encoded by HMPREF1167_RS10200 or WP_005337085.1.
- ATP + Guanidinoethyl methyl phosphate <-> ADP + H+ + N-Phosphoguanidinoethyl methyl phosphate in the cytosol. ATP:guanidinoethyyl-methyl-phosphate phosphotransferase, encoded by HMPREF1167_RS02605.
- 3-Hydroxybenzaldehyde + H2O + NADP+ <-> 3-Hydroxybenzoate + 2 H+ + NADPH in the cytosol. 3-hydroxybenzaldehyde:NADP+ oxidoreductase, encoded by epd.
- Chloral Hydrate + H+ + NADH -> Trichloroethanol + H2O + NAD+ in the cytosol. Trichloroethanol:NAD+ Oxidoreductase (EC 1.1.1.1), encoded by WP_005337978.1 or HMPREF1167_RS12340 or WP_005337277.1 or HMPREF1167_RS11870 or HMPREF1167_RS11705 or WP_005337732.1. KEGG R07105.
- 2-Hydroxy-4-hydroxymethyl-benzaldehyde + H2O + NAD+ <-> 4-Hydroxymethylsalicylate + 2 H+ + NADH in the cytosol. 4-Hydroxymethylsalicylaldehyde: NAD+ Oxidoreductase, encoded by WP_005333291.1 or WP_005333776.1 or HMPREF1167_RS00565 or HMPREF1167_RS01745.
- 1-Hydroxy-2-naphthaldehyde + H2O + NAD+ <-> 1-Hydroxy-2-naphthoate + 2 H+ + NADH in the cytosol. 1-Hydroxy-2-naphthaldehyde: NAD+ Oxidoreductase, encoded by WP_005333776.1 or HMPREF1167_RS00565 or WP_005333291.1 or HMPREF1167_RS01745.
- 6-Oxo-2-hydroxycyclohexane-1-carboxyl-CoA + H2O <-> 3-Hydroxypimelyl-CoA + H+ in the cytosol. 2-hydroxy-6-oxocyclohexane-1-carbonyl-CoA hydrolase (decyclizing), encoded by WP_005339582.1 or HMPREF1167_RS16600.
- 4-Hydroxy-5-phenyltetrahydro-1,3-oxazin-2-one + NAD+ <-> 5-Phenyl-1,3-oxazinane-2,4-dione + H+ + NADH in the cytosol. 4-hydroxy-5-phenyltetrahydro-1,3-oxazin-2-one:NAD+ oxidoreductase, encoded by HMPREF1167_RS11705 or WP_005337732.1 or HMPREF1167_RS12340 or WP_005337978.1 or HMPREF1167_RS11870 or WP_005337277.1.
- 3-Isopropylbut-3-enoyl-CoA + H2O <-> 3-Isopropylbut-3-enoic acid + CoA + 2 H+ in the cytosol. 3-Isopropylbut-3-enoyl-CoA thioesterase, encoded by HMPREF1167_RS16600 or WP_005339582.1.
- 2-Oxocyclohexane-1-carbonyl-CoA + H2O <-> 2 H+ + Pimeloyl-CoA in the cytosol. 2-Ketocyclohexane-1-carboxyl-CoA Hydrolase, encoded by WP_005339582.1 or HMPREF1167_RS16600.
- H2O + NADP+ + p-Formyltoluene <-> 2 H+ + NADPH + Toluate in the cytosol. p-Methylbenzaldehyde:NADP+ oxidoreductase, encoded by epd.
- ATP + Deoxy-5-methylcytidylate <-> 5-Methyldeoxycytidine diphosphate + ADP in the cytosol. ATP:5-methyldeoxycytidine-5-phosphate phosphotransferase, encoded by pyrH.
- H2O + 2-Hydroxy-3-methylbenzaldehyde + NAD+ <-> 3-Methylsalicylate + 2 H+ + NADH in the cytosol. 3-Methylsalicylaldehyde: NAD+ Oxidoreductase, encoded by WP_005333291.1 or WP_005333776.1 or HMPREF1167_RS00565 or HMPREF1167_RS01745.
- 1-Naphthaldehyde + H2O + NAD+ <-> alpha-Naphthoic acid + 2 H+ + NADH in the cytosol. 1-Naphthaldehyde: NAD+ Oxidoreductase, encoded by HMPREF1167_RS01745 or WP_005333291.1 or WP_005333776.1 or HMPREF1167_RS00565.
- 2-Naphthaldehyde + H2O + NAD+ <-> beta-Naphthoic acid + 2 H+ + NADH in the cytosol. 2-Naphthaldehyde: NAD+ Oxidoreductase, encoded by HMPREF1167_RS01745 or HMPREF1167_RS00565 or WP_005333776.1 or WP_005333291.1.
- H2O + Paraoxon <-> 4-nitrophenolate + Diethylphosphoric acid + H+ in the cytosol. Paraoxon Hydrolase, encoded by HMPREF1167_RS01135 or WP_005333515.1.
- H2O + Parathion <-> 4-nitrophenolate + Diethylthiophosphoric acid + H+ in the cytosol. Parathion Hydrolase, encoded by WP_005333515.1 or HMPREF1167_RS01135.
- 2-Phenyl-1,3-propanediol monocarbamate + NAD+ <-> 3-Carbamoyl-2-phenylpropionaldehyde + H+ + NADH in the cytosol. 2-phenyl-1,3-propanediol monocarbamate:NAD+ oxidoreductase, encoded by HMPREF1167_RS11705 or WP_005337732.1 or HMPREF1167_RS12340 or WP_005337978.1 or HMPREF1167_RS11870 or WP_005337277.1.
- NAD+ + trans-3-Chloro-2-propene-1-ol <-> H+ + NADH + trans-3-Chloroallyl aldehyde in the cytosol. trans-3-Chloro-2-propene-1-ol:NAD+ oxidoreductase, encoded by HMPREF1167_RS12340 or WP_005337978.1 or HMPREF1167_RS11870 or WP_005337277.1 or HMPREF1167_RS11705 or WP_005337732.1.
- 6-Thioinosine 5-monophosphate + H2O + NAD+ <-> 6-Thioxanthine 5-monophosphate + H+ + NADH in the cytosol. 6-thioinosine 5-monophosphate:NAD+ oxidoreductase, encoded by WP_005337015.1.
- ATP + Viomycin <-> ADP + H+ + O-Phosphoviomycin in the cytosol. ATP:viomycin O-phosphotransferase, encoded by HMPREF1167_RS11225 or WP_005335205.1 or HMPREF1167_RS11620 or FOB40_RS06985 or WP_041202249.1.

Genes: WP_005336937.1, WP_005336942.1, WP_005337732.1, HMPREF1167_RS11705, HMPREF1167_RS11870, WP_005337277.1, HMPREF1167_RS12340, WP_005337978.1, WP_005333776.1, HMPREF1167_RS00565, WP_005333291.1, HMPREF1167_RS01745, HMPREF1167_RS05790, WP_005335413.1, HMPREF1167_RS10810, WP_005336804.1, WP_005337296.1, HMPREF1167_RS10805, WP_005336377.1, WP_005340242.1, HMPREF1167_RS08465, HMPREF1167_RS18175, HMPREF1167_RS10285, WP_005333666.1, WP_005335698.1, WP_005333741.1, HMPREF1167_RS10200, WP_005337085.1, HMPREF1167_RS02605, epd, WP_005339582.1, HMPREF1167_RS16600, pyrH, HMPREF1167_RS01135, WP_005333515.1, WP_005337015.1, HMPREF1167_RS11225, WP_005335205.1, HMPREF1167_RS11620, FOB40_RS06985, WP_041202249.1